P. fluorescens SBW25 genome-scale model (Fxe/biomodels): Allantoin Degradation
Organism: an organism or community that the file does not name
8 reactions.

1. putative allantoin permease
   allantoin [extracellular] + H+ [extracellular] ⇌ allantoin [cytoplasm] + H+ [cytoplasm]

2. putative uricase, EC 1.7.3.3
   H2O + O2 + urate → 5-hydroxyisourate + H2O2  (cytoplasm)

3. putative uricase, EC 1.7.3.3
   O2 + urate → allantoin + CO2 + H2O2  (cytoplasm)

4. putative uricase, EC 1.7.3.3
   O2 + urate → CO2 + H2O2 + S-allantoin  (cytoplasm)

5. allantoinase, EC 3.5.2.5
   H2O + S-allantoin → allantoate  (cytoplasm)

6. putative allantoicase, EC 3.5.3.4
   allantoate + H2O → (S)-ureidoglycolate + urea  (cytoplasm)

7. ureidoglycolate hydrolase, EC 3.5.3.19
   (S)-ureidoglycolate + H2O → 2 ammonia + CO2 + glyoxylate  (cytoplasm)

8. ureidoglycolate lyase, EC 4.3.2.3
   (S)-ureidoglycolate → glyoxylate + urea  (cytoplasm)